KBase model GCF_000164985.3: Fatty acid elongation
Organism: Paenibacillus polymyxa SC2
17 reactions and 3 genes.
The model file names no subsystems; reactions are grouped by the subsystem or pathway that their identifiers have in BiGG, VMH, KEGG or MetaCyc, so a group may be only a fragment of its pathway.

1. (S)-3-Hydroxyhexadecanoyl-CoA:NAD+ oxidoreductase, EC 1.1.1.211, 1.1.1.35
   NAD + (S)-3-Hydroxyhexadecanoyl-CoA ⇌ NADH + H+ + 3-Oxopalmitoyl-CoA  (cytosol)
   Genes: PPSC2_RS43100
   KEGG R04737

2. myristoyl-CoA:acetylCoA C-myristoyltransferase, EC 2.3.1.155, 2.3.1.16
   Acetyl-CoA + Myristoyl-CoA ⇌ CoA + 3-Oxopalmitoyl-CoA  (cytosol)
   Genes: PPSC2_RS34785
   KEGG R03991

3. Hexanoyl-CoA:acetyl-CoA C-acyltransferase, EC 2.3.1.16
   Acetyl-CoA + Hexanoyl-CoA ⇌ CoA + 3-Oxooctanoyl-CoA  (cytosol)
   Genes: PPSC2_RS34785
   KEGG R04747

4. (S)-Hydroxyoctanoyl-CoA:NAD+ oxidoreductase, EC 1.1.1.211, 1.1.1.35
   NAD + (S)-Hydroxyoctanoyl-CoA ⇌ NADH + H+ + 3-Oxooctanoyl-CoA  (cytosol)
   Genes: PPSC2_RS43100
   KEGG R04745

5. (S)-Hydroxydecanoyl-CoA hydro-lyase, EC 4.2.1.17, 4.2.1.74
   (S)-Hydroxydecanoyl-CoA ⇌ H2O + (2E)-Decenoyl-CoA  (cytosol)
   Genes: PPSC2_RS44605
   KEGG R04744

6. (S)-3-Hydroxydodecanoyl-CoA hydro-lyase, EC 4.2.1.17, 4.2.1.74
   (S)-3-Hydroxydodecanoyl-CoA ⇌ H2O + (2E)-Dodecenoyl-CoA  (cytosol)
   Genes: PPSC2_RS44605
   KEGG R04170

7. (S)-3-Hydroxytetradecanoyl-CoA:NAD+ oxidoreductase, EC 1.1.1.211, 1.1.1.35
   NAD + (S)-3-Hydroxytetradecanoyl-CoA ⇌ NADH + H+ + 3-Oxotetradecanoyl-CoA  (cytosol)
   Genes: PPSC2_RS43100
   KEGG R04739

8. Lauroyl-CoA:acetyl-CoA C-acyltransferase, EC 2.3.1.16
   Acetyl-CoA + Lauroyl-CoA ⇌ CoA + 3-Oxotetradecanoyl-CoA  (cytosol)
   Genes: PPSC2_RS34785
   KEGG R03858

9. (S)-3-Hydroxyhexadecanoyl-CoA hydro-lyase, EC 4.2.1.17, 4.2.1.74
   (S)-3-Hydroxyhexadecanoyl-CoA ⇌ H2O + (2E)-Hexadecenoyl-CoA  (cytosol)
   Genes: PPSC2_RS44605
   KEGG R04738

10. (S)-Hydroxydecanoyl-CoA:NAD+ oxidoreductase, EC 1.1.1.211, 1.1.1.35
   NAD + (S)-Hydroxydecanoyl-CoA ⇌ NADH + H+ + 3-Oxodecanoyl-CoA  (cytosol)
   Genes: PPSC2_RS43100
   KEGG R04743

11. Octanoyl-CoA:acetyl-CoA C-acyltransferase, EC 2.3.1.16
   Acetyl-CoA + Octanoyl-CoA ⇌ CoA + 3-Oxodecanoyl-CoA  (cytosol)
   Genes: PPSC2_RS34785
   KEGG R03778

12. (S)-Hydroxyoctanoyl-CoA hydro-lyase, EC 4.2.1.17, 4.2.1.74
   (S)-Hydroxyoctanoyl-CoA ⇌ H2O + (2E)-Octenoyl-CoA  (cytosol)
   Genes: PPSC2_RS44605
   KEGG R04746

13. Decanoyl-CoA:acetyl-CoA C-acyltransferase, EC 2.3.1.16
   Acetyl-CoA + Decanoyl-CoA ⇌ CoA + 3-Oxododecanoyl-CoA  (cytosol)
   Genes: PPSC2_RS34785
   KEGG R04742

14. (S)-3-Hydroxydodecanoyl-CoA:NAD+ oxidoreductase, EC 1.1.1.211, 1.1.1.35
   NAD + (S)-3-Hydroxydodecanoyl-CoA ⇌ NADH + H+ + 3-Oxododecanoyl-CoA  (cytosol)
   Genes: PPSC2_RS43100
   KEGG R04741

15. (S)-Hydroxyhexanoyl-CoA:NAD+ oxidoreductase, EC 1.1.1.211, 1.1.1.35
   NAD + (S)-Hydroxyhexanoyl-CoA ⇌ NADH + H+ + 3-Oxohexanoyl-CoA  (cytosol)
   Genes: PPSC2_RS43100
   KEGG R04748

16. butanoyl-CoA:acetyl-CoA C-butanoyltransferase, EC 2.3.1.16, 2.3.1.9
   Acetyl-CoA + Butyryl-CoA ⇌ CoA + 3-Oxohexanoyl-CoA  (cytosol)
   Genes: PPSC2_RS34785 or PPSC2_RS34785
   KEGG R01177

17. (S)-3-Hydroxytetradecanoyl-CoA hydro-lyase, EC 4.2.1.17, 4.2.1.74
   (S)-3-Hydroxytetradecanoyl-CoA ⇌ H2O + (2E)-Tetradecenoyl-CoA  (cytosol)
   Genes: PPSC2_RS44605
   KEGG R04740

Genes: PPSC2_RS43100, PPSC2_RS34785, PPSC2_RS44605